KBase model GCF_001315015.1: Folate biosynthesis
Organism: Azospirillum brasilense
13 reactions and 28 genes.
The model file names no subsystems; reactions are grouped by the subsystem or pathway that their identifiers have in BiGG, VMH, KEGG or MetaCyc, so a group may be only a fragment of its pathway.

reaction | equation | compartment | EC | gene rule | PMID
chorismate:L-glutamine aminotransferase | L-Glutamine + Chorismate <=> L-Glutamate + ADC | cytosol | 2.6.1.85 | AMK58_RS06405 or (AMK58_RS05370 and AMK58_RS06405) or AMK58_RS24450 | -
7,8-dihydropteroate:L-glutamate ligase (ADP-forming) | ATP + L-Glutamate + Dihydropteroate => ADP + Phosphate + H+ + Dihydrofolate | cytosol | 6.3.2.12, 6.3.2.17 | AMK58_RS01645 | -
Tetrahydrofolate:L-glutamate gamma-ligase (ADP-forming) | ATP + L-Glutamate + Tetrahydrofolate => ADP + Phosphate + H+ + THF-L-glutamate | cytosol | 6.3.2.17 | AMK58_RS01645 | -
4-amino-4-deoxychorismate pyruvate-lyase | ADC => Pyruvate + H+ + ABEE | cytosol | 4.1.3.38 | AMK58_RS24445 | -
2-amino-4-hydroxy-6-hydroxymethyl-7,8-dihydropteridine-diphosphate:4-aminobenzoate 2-amino-4-hydroxydihydropteridine-6-methenyltransferase | ABEE + 2-Amino-4-hydroxy-6-hydroxymethyl-7-8-dihydropteridinediphosphate => PPi + H+ + Dihydropteroate | cytosol | 2.5.1.15 | AMK58_RS05985 | -
2-amino-4-hydroxy-6-hydroxymethyl-7,8-dihydropteridine:4-aminobenzoate 2-amino-4-hydroxydihydropteridine-6-methenyltransferase | ABEE + 6-hydroxymethyl dihydropterin <=> H2O + Dihydropteroate | cytosol | 2.5.1.15 | AMK58_RS05985 | -
GTP 8,9-hydrolase | H2O + GTP => Formamidopyrimidine nucleoside triphosphate | cytosol | 3.5.4.16 | AMK58_RS01695 | -
formamidopyrimidine nucleoside triphosphate amidohydrolase | H2O + Formamidopyrimidine nucleoside triphosphate <=> Formate + H+ + 2,5-Diaminopyrimidine nucleoside triphosphate | cytosol | 3.5.4.16 | AMK58_RS01695 | -
2,5-Diaminopyrimidine nucleoside triphosphate mutase | 2,5-Diaminopyrimidine nucleoside triphosphate <=> 2,5-Diamino-6-(5'-triphosphoryl-3',4'-trihydroxy-2'-oxopentyl)- amino-4-oxopyrimidine | cytosol | 3.5.4.16 | AMK58_RS01695 | -
2-Amino-4-hydroxy-6-(erythro-1,2,3-trihydroxypropyl) dihydropteridine triphosphate hydrolase | 2,5-Diamino-6-(5'-triphosphoryl-3',4'-trihydroxy-2'-oxopentyl)- amino-4-oxopyrimidine => H2O + 7,8-Dihydroneopterin 3'-triphosphate | cytosol | 3.5.4.16 | AMK58_RS01695 | -
2-Amino-4-hydroxy-6-(erythro-1,2,3-trihydroxypropyl) dihydropteridine triphosphate phosphohydrolase (alkaline optimum) | 3 H2O + 7,8-Dihydroneopterin 3'-triphosphate => 3 Phosphate + 3 H+ + Dihydroneopterin | cytosol | 3.1.3.1 | AMK58_RS14535 and AMK58_RS28915 and AMK58_RS04955 and AMK58_RS28880 and AMK58_RS11295 and AMK58_RS22875 and AMK58_RS23045 and AMK58_RS22275 and AMK58_RS18510 and AMK58_RS29535 and AMK58_RS21150 and AMK58_RS30005 and AMK58_RS29125 and AMK58_RS04985 and AMK58_RS02285 and AMK58_RS16985 and AMK58_RS29115 and AMK58_RS19720 | -
2-amino-4-hydroxy-6-(D-erythro-1,2,3-trihydroxypropyl)-7,8-dihydropteridine glycolaldehyde-lyase | Dihydroneopterin <=> Glycolaldehyde + 6-hydroxymethyl dihydropterin | cytosol | 4.1.2.25 | AMK58_RS19380 and AMK58_RS22430 | -
ATP:2-amino-4-hydroxy-6-hydroxymethyl-7,8-dihydropteridine 6'-pyrophosphotransferase | ATP + 6-hydroxymethyl dihydropterin <=> AMP + H+ + 2-Amino-4-hydroxy-6-hydroxymethyl-7-8-dihydropteridinediphosphate | cytosol | 2.7.6.3 | AMK58_RS17165 | -

Genes: AMK58_RS05985, AMK58_RS19380, AMK58_RS22430, AMK58_RS01695, AMK58_RS17165, AMK58_RS14535, AMK58_RS28915, AMK58_RS04955, AMK58_RS28880, AMK58_RS11295, AMK58_RS22875, AMK58_RS23045, AMK58_RS22275, AMK58_RS18510, AMK58_RS29535, AMK58_RS21150, AMK58_RS30005, AMK58_RS29125, AMK58_RS04985, AMK58_RS02285, AMK58_RS16985, AMK58_RS29115, AMK58_RS19720, AMK58_RS24445, AMK58_RS06405, AMK58_RS05370, AMK58_RS24450, AMK58_RS01645